One subsystem of reduced_model_S33 (LewisLabUCSD/iCHO3K), a genome-scale metabolic model of an organism or community that the file does not name: 27 reactions and 8 genes.

1. heparan sulfate proteoglycan protease, lysosome (endosome)
   h2o + heparan sulfate proteoglycan => protein-linked serine residue (glycosaminoglycan attachment site) + heparan sulfate, free chain  (lysosome)

2. N-acetylglucosamine-6-sulfatase, lysosomal
   h2o + heparan sulfate, free chain <=> proton + sulfate + heparan sulfate, degradation product 1  (lysosome)
   Genes: Gns

3. heparan-N-sulfatase, lysosomal
   h2o + heparan sulfate, degradation product 1 => proton + sulfate + heparan sulfate, degradation product 2  (lysosome)
   Genes: Sgsh

4. heparan-glucosaminide N-acetyltransferase, lysosomal
   acetyl-coa [cytosol] + heparan sulfate, degradation product 2 [lysosome] => coenzyme a [cytosol] + proton [lysosome] + heparan sulfate, degradation product 3 [lysosome]
   Genes: Hgsnat

5. alpha-N-acetylglucosaminidase, lysosomal
   h2o + heparan sulfate, degradation product 3 => n-acetyl-d-glucosamine + heparan sulfate, degradation product 4  (lysosome)
   Genes: Naglu

6. alpha-L-iduronidase, lysosomal
   h2o + heparan sulfate, degradation product 4 => l-iduronate + heparan sulfate, degradation product 5  (lysosome)
   Genes: Idua

7. N-acetylglucosamine-6-sulfatase, lysosomal
   h2o + heparan sulfate, degradation product 5 <=> proton + sulfate + heparan sulfate, degradation product 6  (lysosome)
   Genes: Gns

8. heparan-N-sulfatase, lysosomal
   h2o + heparan sulfate, degradation product 6 => proton + sulfate + heparan sulfate, degradation product 7  (lysosome)
   Genes: Sgsh

9. heparan-glucosaminide N-acetyltransferase, lysosomal
   acetyl-coa [cytosol] + heparan sulfate, degradation product 7 [lysosome] => coenzyme a [cytosol] + proton [lysosome] + heparan sulfate, degradation product 8 [lysosome]
   Genes: Hgsnat

10. alpha-N-acetylglucosaminidase, lysosomal
   h2o + heparan sulfate, degradation product 8 => n-acetyl-d-glucosamine + heparan sulfate, degradation product 9  (lysosome)
   Genes: Naglu

11. beta-glucuronidase, lysosomal
   h2o + heparan sulfate, degradation product 9 => d-glucuronate + heparan sulfate, degradation product 10  (lysosome)
   Genes: Hpse or Gusb

12. N-acetylglucosamine-3-sulfatase, lysosomal
   h2o + heparan sulfate, degradation product 10 <=> proton + sulfate + heparan sulfate, degradation product 11  (lysosome)

13. N-acetylglucosamine-6-sulfatase, lysosomal
   h2o + heparan sulfate, degradation product 11 <=> proton + sulfate + heparan sulfate, degradation product 12  (lysosome)
   Genes: Gns

14. heparan-N-sulfatase, lysosomal
   h2o + heparan sulfate, degradation product 12 => proton + sulfate + heparan sulfate, degradation product 13  (lysosome)
   Genes: Sgsh

15. heparan-glucosaminide N-acetyltransferase, lysosomal
   acetyl-coa [cytosol] + heparan sulfate, degradation product 13 [lysosome] => coenzyme a [cytosol] + proton [lysosome] + heparan sulfate, degradation product 14 [lysosome]
   Genes: Hgsnat

16. alpha-N-acetylglucosaminidase, lysosomal
   h2o + heparan sulfate, degradation product 14 => n-acetyl-d-glucosamine + heparan sulfate, degradation product 15  (lysosome)
   Genes: Naglu

17. iduronate-2-sulfatase, lysosomal
   h2o + heparan sulfate, degradation product 15 => proton + sulfate + heparan sulfate, degradation product 16  (lysosome)
   Genes: Ids

18. alpha-L-iduronidase, lysosomal
   h2o + heparan sulfate, degradation product 16 => l-iduronate + heparan sulfate, degradation product 17  (lysosome)
   Genes: Idua

19. N-acetylglucosamine-3-sulfatase, lysosomal
   h2o + heparan sulfate, degradation product 17 <=> proton + sulfate + heparan sulfate, degradation product 18  (lysosome)

20. heparan-N-sulfatase, lysosomal
   h2o + heparan sulfate, degradation product 18 => proton + sulfate + heparan sulfate, degradation product 19  (lysosome)
   Genes: Sgsh

21. heparan-glucosaminide N-acetyltransferase, lysosomal
   acetyl-coa [cytosol] + heparan sulfate, degradation product 19 [lysosome] => coenzyme a [cytosol] + proton [lysosome] + heparan sulfate, degradation product 20 [lysosome]
   Genes: Hgsnat

22. alpha-N-acetylglucosaminidase, lysosomal
   h2o + heparan sulfate, degradation product 20 => n-acetyl-d-glucosamine + heparan sulfate, degradation product 21  (lysosome)
   Genes: Naglu

23. iduronate-2-sulfatase, lysosomal
   h2o + heparan sulfate, degradation product 21 => proton + sulfate + heparan sulfate, degradation product 22  (lysosome)
   Genes: Ids

24. alpha-L-iduronidase, lysosomal
   h2o + heparan sulfate, degradation product 22 => l-iduronate + heparan sulfate, degradation product 23  (lysosome)
   Genes: Idua

25. N-acetylglucosamine-3-sulfatase, lysosomal
   h2o + heparan sulfate, degradation product 23 <=> proton + sulfate + heparan sulfate, degradation product 24  (lysosome)

26. alpha-N-acetylglucosaminidase, lysosomal
   h2o + heparan sulfate, degradation product 24 => n-acetyl-d-glucosamine + heparan sulfate, degradation product 25  (lysosome)
   Genes: Naglu

27. degradation of proteoglycan linkage region, lysosomal
   3 h2o + heparan sulfate, degradation product 25 => 2 d-galactose + d-glucuronate + aldehydo-d-xylose  (lysosome)

Subsystem: HEPARAN SULFATE DEGRADATION